AGORA2 Streptococcus mutans SA41: Squalene and cholesterol synthesis
Organism: Streptococcus mutans SA41
7 reactions and 14 genes.

- Farnesyl diphosphate <-> alpha-Farnesene + Diphosphate in the cytosol. (2E,6E)-farnesyl-diphosphate diphosphate-lyase(alpha-farnesene-forming), encoded by SMU104_RS01925 or WP_002264796.1.
- 2 proton + Hydroxymethylglutaryl-CoA + 2 Nicotinamide adenine dinucleotide - reduced -> Coenzyme A + (R)-mevalonate + 2 Nicotinamide adenine dinucleotide in the cytosol. Hydroxymethylglutaryl CoA reductase (ir) (EC 1.1.1.88), encoded by SMU104_RS06355. MetaNetX MNXR14942.
- ATP + (R)-mevalonate -> (R)-5-phosphonatomevalonate(3-) + ADP + proton in the cytosol. Mevalonate Kinase (ATP) Cytosol, encoded by (SMU104_RS08865 or WP_002265109.1) or (WP_002267139.1 or SMU104_RS04450). MetaNetX MNXR3507.
- (R)-5-phosphonatomevalonate(3-) + ATP -> (R)-5-Diphosphomevalonate + ADP in the cytosol. Phosphomevalonate Kinase, Cytosol, encoded by SMU104_RS06375 or WP_002266922.1. MetaNetX MNXR69766.
- (R)-5-Diphosphomevalonate + ATP -> ADP + Carbon dioxide + Isopentenyl diphosphate + hydrogenphosphate in the cytosol. Diphosphomevalonate Decarboxylase, Cytosol, encoded by SMU104_RS06380 or WP_002271087.1. MetaNetX MNXR68753.
- Isopentenyl diphosphate <-> Dimethylallyl diphosphate in the cytosol. Isopentenyl-Diphosphate D-Isomerase (EC 5.3.3.2), encoded by SMU104_RS06370. Rhea 23287; KEGG R01123; MetaNetX MNXR100796.
- Coenzyme A + proton + Hydroxymethylglutaryl-CoA <-> Acetoacetyl-CoA + Acetyl-CoA + Water in the cytosol. Hydroxymethylglutaryl CoA synthase (EC 2.3.3.10), encoded by WP_002266926.1 or SMU104_RS06350. MetaNetX MNXR100660.

Genes: SMU104_RS06380, WP_002271087.1, SMU104_RS01925, WP_002264796.1, SMU104_RS06355, WP_002266926.1, SMU104_RS06350, SMU104_RS06370, SMU104_RS08865, WP_002265109.1, WP_002267139.1, SMU104_RS04450, SMU104_RS06375, WP_002266922.1